A KEGG organism pathway
Organism: Dyella sp. M7H15-1 (Prokaryotes > Bacteria > other Gammaproteobacteria > Dyella)
Genes are placed on KEGG's reference pathway by orthology. The organism may not use every step.

Reaction sequence 1:
Step 1: UDP-glucose => UDP-glucuronate. UDP-glucose + H2O + 2 NAD+ <=> UDP-glucuronate + 2 NADH + 2 H+ (R00286, EC 1.1.1.22). Catalysed by UDPglucose 6-dehydrogenase: EO087_14550.
Step 2: UDP-glucuronate <=> UDP-D-galacturonate (R01385, EC 5.1.3.6). Catalysed by UDP-glucuronate 4-epimerase: EO087_08165, EO087_12275.

Name of this pathway: Ascorbate and aldarate metabolism - Dyella sp. M7H15-1
KEGG pathway dye00053
Class: Metabolism > Carbohydrate metabolism

Modules complete in this genome:
UDP-GlcA/GalA biosynthesis, UDP-Glc => UDP-GlcA => UDP-GalA (M00999)
